Peptidoglycan biosynthesis in Lactobacillus acidophilus La-14
Subsystem of 1314884.3 (emmamglass/ProbioticsAndWomensHealth), a genome-scale metabolic model of Lactobacillus acidophilus La-14. It holds 8 reactions and 8 genes.
The model file names no subsystems; reactions are grouped by the subsystem or pathway that their identifiers have in BiGG, VMH, KEGG or MetaCyc, so a group may be only a fragment of its pathway.
The model names genes by KEGG entries, such as lac:LBA0266. These are probably homologs, not this organism's own genes.

1. Udp-N-Acetylmuramoyl-L-Alanyl-D-Glutamyl-L-Lysine:Alanyl-D-Alanine Ligase (Adp-Forming), EC 6.3.2.10
   UDP-N-acetylmuramoyl-L-alanyl-D-glutamyl-L-lysine + ATP + Ala-Ala <=> UDP-N-acetylmuramoyl-L-alanyl-D-glutamyl-L-lysyl-D-alanyl-D-alanine + ADP + Phosphate + H+  (cytosol)
   Genes: lac:LBA0266 or slac:SKTS_14590 or paef:R50345_23095

2. Undecaprenyl-diphosphate phosphohydrolase, EC 3.6.1.27
   Bactoprenyl diphosphate + H2O => Phosphate + 2 H+ + Undecaprenylphosphate  (cytosol)
   Genes: lac:LBA1618 or lah:LA20533_01200 or scf:Spaf_1579

3. Udpmurac(Oyl-L-Ala-D-Gamma-Glu-L-Lys-D-Ala-D-Ala):Undecaprenyl-Phosphate Phospho-N-Acetylmuramoyl-Pentapeptide-Transferase, EC 2.7.8.13
   UDPMurAc(oyl-L-Ala-D-gamma-Glu-L-Lys-D-Ala-D-Ala) + Undecaprenylphosphate <=> MurAc(oyl-L-Ala-D-gamma-Glu-L-Lys-D-Ala-D-Ala)-diphospho- undecaprenol + UMP  (cytosol)
   Genes: lac:LBA0806

4. Udp-N-Acetylmuramoyl-L-Alanyl-Gamma-D-Glutamyl-Meso-2,6-Diaminopimeloyl-D-Alanyl-D-Alanine:Undecaprenyl-Phosphate Phospho-N-Acetylmuramoyl-Pentapeptide-Transferase, EC 2.7.8.13
   UDP-N-acetylmuramoyl-L-alanyl-D-glutamyl-6-carboxy-L-lysyl-D-alanyl- D-alanine + Undecaprenylphosphate <=> UMP + Undecaprenyl-diphospho-N-acetylmuramoyl-L-alanyl-D-glutamyl-meso-2-6-diaminopimeloyl-D-alanyl-D-alanine  (cytosol)
   Genes: lac:LBA0806

5. Udp-N-Acetyl-D-Glucosamine:Undecaprenyl-Diphospho-N-Acetylmuramoyl-L-Alanyl-Gamma-D-Glutamyl-Meso-2,6-Diaminopimeloyl-D-Alanyl-D-Alanine 4-Beta-N-Acetylglucosaminlytransferase, EC 2.4.1.227
   Undecaprenyl-diphospho-N-acetylmuramoyl-L-alanyl-D-glutamyl-meso-2-6-diaminopimeloyl-D-alanyl-D-alanine + UDP-N-acetylglucosamine <=> Undecaprenyl-diphospho-N-acetylmuramoyl--N-acetylglucosamine-L-ala-D-glu-meso-2-6-diaminopimeloyl-D-ala-D-ala + UDP  (cytosol)
   Genes: lad:LA14_0833

6. Udp-N-Acetyl-D-Glucosamine:N-Acetyl-Alpha-D-Muramyl(Oyl-L-Ala-Gamma-D-Glu-L-Lys-D-Ala-D-Ala)-Diphosphoundecaprenol 4-Beta-N-Acetylglucosaminlytransferase, EC 2.4.1.227
   MurAc(oyl-L-Ala-D-gamma-Glu-L-Lys-D-Ala-D-Ala)-diphospho- undecaprenol + UDP-N-acetylglucosamine <=> Undecaprenyl-diphospho-N-acetylmuramoyl-(N-acetylglucosamine)-L-alanyl-gamma-D-glutamyl-L-lysyl-D-alanyl-D-alanine + UDP  (cytosol)
   Genes: lad:LA14_0833

7. UDP-N-acetylmuramoyl-L-alanyl-D-glutamate:L-lysine ligase, EC 6.3.2.7
   ATP + L-Lysine + UDP-N-acetylmuramoyl-L-alanyl-D-glutamate => UDP-N-acetylmuramoyl-L-alanyl-gamma-D-glutamyl-L-lysine + ADP + Phosphate + H+  (cytosol)

8. UDP-N-acetylmuramoyl-L-alanyl-D-glutamyl-L-lysine:alanyl-D-alanine, EC 6.3.2.10
   ATP + Ala-Ala + UDP-N-acetylmuramoyl-L-alanyl-gamma-D-glutamyl-L-lysine => UDPMurAc(oyl-L-Ala-D-gamma-Glu-L-Lys-D-Ala-D-Ala) + ADP + Phosphate + H+  (cytosol)